One subsystem of Path2Models BMID000000141819, a genome-scale metabolic model of Clostridium botulinum (strain Kyoto / Type A2): 4 reactions and 5 genes.
The model assigns no subsystems; reactions are grouped by the KEGG pathway of their KEGG reaction, so a group may be only a fragment of its pathway. Arrows are two-way because the pipeline did not curate directions.

- H2O + NADP(+) + 2,5-dioxopentanoate <-> 2 H(+) + 2-oxoglutarate + NADPH in the intracellular. 2,5-dioxopentanoate:NADP+ 5-oxidoreductase (EC 1.2.1.-, 1.2.1.26, 1.2.1.3), encoded by CLM_1257. KEGG R00264.
- ascorbate + Protein N(pi)-phospho-L-histidine <-> Protein histidine + L-ascorbate-6-phosphate in the intracellular. R07671 (EC 2.7.1.69), encoded by CLM_2362 or CLM_2363 or CLM_2364. KEGG R07671.
- 3 H(+) + NADH(2-) + D-glucarate <-> D-glucurono-6,3-lactone + 2 H2O + NAD(+) in the intracellular. D-Glucuronolactone:NAD+ oxidoreductase (EC 1.2.1.3), encoded by CLM_1257. KEGG R02957.
- H2O + UDP-D-glucose(2-) + 2 NAD(+) <-> 3 H(+) + 2 NADH(2-) + UDP-alpha-D-glucuronate(3-) in the intracellular. UDP-glucose:NAD+ 6-oxidoreductase (EC 1.1.1.22), encoded by MetaCyc_GCO3_3413_MONOMER. KEGG R00286.

Genes: CLM_1257, CLM_2362, CLM_2363, CLM_2364, MetaCyc_GCO3_3413_MONOMER

Subsystem: Ascorbate and aldarate metabolism